4-hydroxybenzoate biosynthesis III (plants) in an organism or community that the file does not name
Subsystem of Clostridium_sp_M62 (aitorres2/Analysis-of-Metabolic-Interactions-in-a-Synthetic-Consortium-Including-Butyrogenic-Gut-Microbes), a genome-scale metabolic model of an organism or community that the file does not name. It holds 38 reactions and 2 genes.

- CoA + 3-Oxoadipyl-CoA -> Acetyl-CoA + Succinyl-CoA in the cytosol. Succinyl-CoA:acetyl-CoA C-acyltransferase (EC 2.3.1.9, 2.3.1.16), encoded by contig_34_83769_82594.
- Acetyl-CoA + Propionyl-CoA <-> CoA + 2-Methylacetoacetyl-CoA in the cytosol. acetyl-CoA:propanoyl-CoA 2-C-acetyltransferase (EC 2.3.1.9, 2.3.1.16), encoded by contig_34_83769_82594.
- Acetyl-CoA + Butyryl-CoA <-> CoA + 3-Oxohexanoyl-CoA in the cytosol. butanoyl-CoA:acetyl-CoA C-butanoyltransferase (EC 2.3.1.9, 2.3.1.16), encoded by contig_34_83769_82594.
- NAD + (S)-Hydroxyhexanoyl-CoA <-> H+ + NADH + 3-Oxohexanoyl-CoA in the cytosol. (S)-Hydroxyhexanoyl-CoA:NAD+ oxidoreductase (EC 1.1.1.35), encoded by contig_34_81391_80561.
- Acetyl-CoA + Octanoyl-CoA <-> CoA + 3-Oxodecanoyl-CoA in the cytosol. Octanoyl-CoA:acetyl-CoA C-acyltransferase (EC 2.3.1.9, 2.3.1.16), encoded by contig_34_83769_82594.
- NAD + (S)-Hydroxydecanoyl-CoA <-> H+ + NADH + 3-Oxodecanoyl-CoA in the cytosol. (S)-Hydroxydecanoyl-CoA:NAD+ oxidoreductase (EC 1.1.1.35), encoded by contig_34_81391_80561.
- Acetyl-CoA + Myristoyl-CoA <-> CoA + 3-Oxopalmitoyl-CoA in the cytosol. myristoyl-CoA:acetylCoA C-myristoyltransferase (EC 2.3.1.9, 2.3.1.16), encoded by contig_34_83769_82594.
- NAD + (S)-3-Hydroxyhexadecanoyl-CoA <-> H+ + NADH + 3-Oxopalmitoyl-CoA in the cytosol. (S)-3-Hydroxyhexadecanoyl-CoA:NAD+ oxidoreductase (EC 1.1.1.35), encoded by contig_34_81391_80561.
- Acetyl-CoA + Decanoyl-CoA <-> CoA + 3-Oxododecanoyl-CoA in the cytosol. Decanoyl-CoA:acetyl-CoA C-acyltransferase (EC 2.3.1.9, 2.3.1.16), encoded by contig_34_83769_82594.
- NAD + (S)-3-Hydroxydodecanoyl-CoA <-> H+ + NADH + 3-Oxododecanoyl-CoA in the cytosol. (S)-3-Hydroxydodecanoyl-CoA:NAD+ oxidoreductase (EC 1.1.1.35), encoded by contig_34_81391_80561.
- Acetyl-CoA + Hexanoyl-CoA <-> CoA + 3-Oxooctanoyl-CoA in the cytosol. Hexanoyl-CoA:acetyl-CoA C-acyltransferase (EC 2.3.1.9, 2.3.1.16), encoded by contig_34_83769_82594.
- NAD + (S)-Hydroxyoctanoyl-CoA <-> H+ + NADH + 3-Oxooctanoyl-CoA in the cytosol. (S)-Hydroxyoctanoyl-CoA:NAD+ oxidoreductase (EC 1.1.1.35), encoded by contig_34_81391_80561.
- CoA + Benzoyl acetyl-CoA <-> H+ + Acetyl-CoA + Benzoyl-CoA in the cytosol. rxn03796 (EC 2.3.1.9, 2.3.1.16), encoded by contig_34_83769_82594.
- Acetyl-CoA + Acyl-CoA <-> CoA + 3-Oxoacyl-CoA in the cytosol. Acyl-CoA:acetyl-CoA C-acyltransferase (EC 2.3.1.9, 2.3.1.16), encoded by contig_34_83769_82594.
- NAD + (S)-3-Hydroxyacyl-CoA <-> H+ + NADH + 3-Oxoacyl-CoA in the cytosol. (3S)-3-Hydroxyacyl-CoA:NAD+ oxidoreductase (EC 1.1.1.35), encoded by contig_34_81391_80561.
- Acetyl-CoA + Lauroyl-CoA <-> CoA + 3-Oxotetradecanoyl-CoA in the cytosol. Lauroyl-CoA:acetyl-CoA C-acyltransferase (EC 2.3.1.9, 2.3.1.16), encoded by contig_34_83769_82594.
- H+ + NADH + 3-Oxotetradecanoyl-CoA -> NAD + (S)-3-Hydroxytetradecanoyl-CoA in the cytosol. (S)-3-Hydroxytetradecanoyl-CoA:NAD+ oxidoreductase (EC 1.1.1.35), encoded by contig_34_81391_80561.
- Acetyl-CoA + OPC6-CoA <-> CoA + 3-Oxo-OPC8-CoA in the cytosol. rxn07681 (EC 2.3.1.9, 2.3.1.16), encoded by contig_34_83769_82594.
- NAD + 3-Hydroxy-OPC8-CoA <-> H+ + NADH + 3-Oxo-OPC8-CoA in the cytosol. rxn07680 (EC 1.1.1.35), encoded by contig_34_81391_80561.
- Acetyl-CoA + OPC4-CoA <-> CoA + 3-Oxo-OPC6-CoA in the cytosol. rxn07685 (EC 2.3.1.9, 2.3.1.16), encoded by contig_34_83769_82594.
- NAD + 3-Hydroxy-OPC6-CoA <-> H+ + NADH + 3-Oxo-OPC6-CoA in the cytosol. rxn07684 (EC 1.1.1.35), encoded by contig_34_81391_80561.
- Acetyl-CoA + (+)-7-Isojasmonic acid CoA <-> CoA + 3-Oxo-OPC4-CoA in the cytosol. rxn07689 (EC 2.3.1.9, 2.3.1.16), encoded by contig_34_83769_82594.
- NAD + 3-Hydroxy-OPC4-CoA <-> H+ + NADH + 3-Oxo-OPC4-CoA in the cytosol. rxn07688 (EC 1.1.1.35), encoded by contig_34_81391_80561.
- Acetyl-CoA + (4Z,7Z,10Z,13Z,16Z,19Z)-Docosahexaenoyl-CoA <-> CoA + (6Z,9Z,12Z,15Z,18Z,21Z)-3-Oxotetracosahexa-6,9,12,15,18,21-enoyl-CoA in the cytosol. rxn07727 (EC 2.3.1.9, 2.3.1.16), encoded by contig_34_83769_82594.
- Acetyl-CoA + (4Z,7Z,10Z,13Z,16Z)-Docosapentaenoyl-CoA <-> CoA + (6Z,9Z,12Z,15Z,18Z)-3-Oxotetracosapenta-6,9,12,15,18-enoyl-CoA in the cytosol. rxn07743 (EC 2.3.1.9, 2.3.1.16), encoded by contig_34_83769_82594.
- CoA + 7-Methyl-3-oxo-6-octenoyl-CoA <-> Acetyl-CoA + 5-Methylhex-4-enoyl-CoA in the cytosol. 7-methyl-3-oxo-6-octenoyl-CoA:acetyl-CoA C-acyltransferase (EC 2.3.1.9, 2.3.1.16), encoded by contig_34_83769_82594.
- CoA + 5-Methyl-3-oxo-4-hexenoyl-CoA <-> H+ + Acetyl-CoA + Dimethylacryloyl-CoA in the cytosol. 3-methylcrotonyl-CoA:acetyl-CoA C-acyltransferase (EC 2.3.1.9, 2.3.1.16), encoded by contig_34_83769_82594.
- NAD + (S)-3-Hydroxybutyryl-CoA <-> H+ + NADH + Acetoacetyl-CoA in the cytosol. (S)-3-Hydroxybutanoyl-CoA:NAD+ oxidoreductase (EC 1.1.1.35), encoded by contig_34_81391_80561.
- NAD + 3alpha,7alpha,24-Trihydroxy-5beta-cholestanoyl-CoA <-> H+ + NADH + 3alpha,7alpha-Dihydroxy-5beta-24-oxocholestanoyl-CoA in the cytosol. 3alpha,7alpha,24-trihydroxy-5beta-cholestanoyl-CoA:NAD+ oxidoreductase (EC 1.1.1.35), encoded by contig_34_81391_80561.
- CoA + 3alpha,7alpha-Dihydroxy-5beta-24-oxocholestanoyl-CoA -> Propionyl-CoA + Chenodeoxyglycocholoyl-CoA in the cytosol. acetyl-CoA C-acyltransferase, putative / 3-ketoacyl-CoA thiolase, putative (EC 2.3.1.9, 2.3.1.16), encoded by contig_34_83769_82594.
- NAD + 3alpha,7alpha,12alpha,24-Tetrahydroxy-5beta-cholestanoyl-CoA <-> H+ + NADH + 3alpha,7alpha,12alpha-Trihydroxy-5beta-24-oxocholestanoyl-CoA in the cytosol. 3alpha,7alpha,12alpha,24-tetrahydroxy-5beta-cholestanoyl-CoA:NAD+ oxidoreductase (EC 1.1.1.35), encoded by contig_34_81391_80561.
- NAD + (24R,25R)-3alpha,7alpha,12alpha,24-Tetrahydroxy-5beta-cholestan-26- oyl-CoA <-> H+ + NADH + 3alpha,7alpha,12alpha-Trihydroxy-5beta-24-oxocholestanoyl-CoA in the cytosol. 3alpha,7alpha,12alpha,24-tetrahydroxy-5beta-cholestanoyl-CoA:NAD+ oxidoreductase (EC 1.1.1.35), encoded by contig_34_81391_80561.
- NAD + (Hydroxymethylphenyl)succinyl-CoA <-> H+ + NADH + Benzoylsuccinyl-CoA in the cytosol. (3S)-3-Hydroxyacyl-CoA:NAD+ oxidoreductase (EC 1.1.1.35), encoded by contig_34_81391_80561.
- H+ + NADH + 3-Oxoadipyl-CoA -> NAD + (3S)-3-Hydroxyadipyl-CoA in the cytosol. (S)-3-hydroxyacyl-CoA:NAD+ oxidoreductase (EC 1.1.1.35), encoded by contig_34_81391_80561.
- NAD + 3-Hydroxy-5-methylhex-4-enoyl-CoA <-> H+ + NADH + 5-Methyl-3-oxo-4-hexenoyl-CoA in the cytosol. 3-hydroxy-5-methylhex-4-enoyl-CoA:NAD+ oxidoreductase (EC 1.1.1.35), encoded by contig_34_81391_80561.
- NAD + (S)-3-Hydroxyoctadecanoyl-CoA -> H+ + NADH + 3-Oxostearoyl-CoA in the cytosol. 3-hydroxyacyl-CoA dehydrogenase (3-oxooctadecanoyl-CoA) (EC 1.1.1.35), encoded by contig_34_81391_80561.
- CoA + 3-Oxostearoyl-CoA -> H+ + Acetyl-CoA + Palmitoyl-CoA in the cytosol. 3-ketoacyl-CoA thiolase (EC 2.3.1.9, 2.3.1.16), encoded by contig_34_83769_82594.
- NAD + (2R)-3-hydroxy-2-methylpropanoate <-> H+ + NADH + (2S)-2-methyl-3-oxopropanoate in the cytosol. 3-Hydroxy-2-methylpropanoate:NAD+ oxidoreductase (EC 1.1.1.35), encoded by contig_34_81391_80561.